model1 (xw685813-arch/ecixeh674): Terpenoid backbone biosynthesis
Organism: an organism or community that the file does not name
10 reactions and 6 genes.
The model file names no subsystems; reactions are grouped by the subsystem or pathway that their identifiers have in BiGG, VMH, KEGG or MetaCyc, so a group may be only a fragment of its pathway.

- NADP + 2-C-methyl-D-erythritol4-phosphate ⇌ NADPH + H+ + 1-deoxy-D-xylulose5-phosphate in the cytosol. 1-Deoxy-D-xylulose-5-phosphate isomeroreductase (EC 1.1.1.267), encoded by yuan-3zusi.CDS.976.
- NADH + H+ + 1-Hydroxy-2-methyl-2-butenyl 4-diphosphate → H2O + NAD + DMAPP in the cytosol. 1-hydroxy-2-methyl-2-(E)-butenyl 4-diphosphate reductase (dmpp) (EC 1.17.1.2), encoded by yuan-3zusi.CDS.1172.
- Isopentenyldiphosphate + DMAPP → PPi + H+ + Geranyldiphosphate in the cytosol. Dimethylallyl-diphosphate:isopentenyl-diphosphate (EC 2.5.1.1), no gene assigned.
- Isopentenyldiphosphate + Geranyldiphosphate → PPi + H+ + Farnesyldiphosphate in the cytosol. Geranyl-diphosphate:isopentenyl-diphosphate geranyltrans-transferase (EC 2.5.1.10), encoded by yuan-3zusi.CDS.1459.
- Farnesyldiphosphate + 4 Isopentenyldiphosphate → all-trans-Heptaprenyl diphosphate + 4 PPi + 4 H+ in the cytosol. (2E,6E)-farnesyl-diphosphate:isopentenyl-diphosphate farnesyltranstransferase (adding 4 isopentenyl units) (EC 2.5.1.30), no gene assigned.
- CTP + 2-C-methyl-D-erythritol4-phosphate → PPi + 4--cytidine5-diphospho-2-C-methyl-D-erythritol in the cytosol. CTP: 2-C-Methyl-D-erythritol 4-phosphate cytidylyltransferase (EC 2.7.7.60), encoded by yuan-3zusi.CDS.1321.
- ATP + 4--cytidine5-diphospho-2-C-methyl-D-erythritol → ADP + H+ + 2-phospho-4--cytidine5-diphospho-2-C-methyl-D-erythritol in the cytosol. ATP:4-(Cytidine 5'-diphospho)-2-C-methyl-D-erythritol 2-phosphotransferase (EC 2.7.1.148), encoded by yuan-3zusi.CDS.286.
- 2-phospho-4--cytidine5-diphospho-2-C-methyl-D-erythritol ⇌ CMP + 2-C-methyl-D-erythritol2-4-cyclodiphosphate in the cytosol. 2-Phospho-4-(cytidine 5'-diphospho)-2-C-methyl-D-erythritol CMP-lyase (cyclizing) (EC 4.6.1.12), encoded by yuan-3zusi.CDS.1320.
- NADPH + H+ + 1-Hydroxy-2-methyl-2-butenyl 4-diphosphate → H2O + NADP + Isopentenyldiphosphate in the cytosol. isopentenyl-diphosphate:NAD(P)+ oxidoreductase (EC 1.17.1.2), encoded by yuan-3zusi.CDS.1172.
- trans,trans,cis-Geranylgeranyl diphosphate + 7 Isopentenyldiphosphate → Bactoprenyl diphosphate + 7 H+ + 7 PPi in the cytosol. (2E,6E)-farnesyl-diphosphate:isopentenyl-diphosphate cistransferase (adding 8 isopentenyl units) (EC 2.5.1.31), no gene assigned.

Genes: yuan-3zusi.CDS.976, yuan-3zusi.CDS.1320, yuan-3zusi.CDS.286, yuan-3zusi.CDS.1172, yuan-3zusi.CDS.1321, yuan-3zusi.CDS.1459